One subsystem of iYL1228 (SophiaSantos/DesignOptimizationMicrobialCommunities), a genome-scale metabolic model of Klebsiella pneumoniae subsp. pneumoniae MGH 78578: 128 reactions and 51 genes.

reaction | equation | compartment | EC | gene rule | PMID
UTP-glucose-1-phosphate uridylyltransferase (irreversible) | UTP + H+ + D-Glucose 1-phosphate => Diphosphate + UDPglucose | cytoplasm | 2.7.7.64, 2.7.7.9 | KPN_02202 | -
UDPglucose 6-dehydrogenase | 2 NAD+ + H2O + UDPglucose => 3 H+ + UDP-D-glucuronate + 2 NADH | cytoplasm | 1.1.1.22 | KPN_02493 | -
fatty-acid-CoA ligase (tetradecanoate transport via vectoral Co-A coupling) | CoA [cytoplasm] + ATP [cytoplasm] + tetradecanoate (n-C14:0) [periplasm] + H+ [periplasm] => AMP [cytoplasm] + Diphosphate [cytoplasm] + H+ [cytoplasm] + Tetradecanoyl-CoA (n-C14:0CoA) [cytoplasm] | several | - | KPN_02322 | -
fatty-acid-CoA thioesterase (tetradecanoate) | Tetradecanoyl-CoA (n-C14:0CoA) + H2O => H+ + CoA + tetradecanoate (n-C14:0) | cytoplasm | 3.1.2.2 | KPN_00415 | -
acyl-[acyl-carrier-protein] synthetase (n-C14:0) | ATP + tetradecanoate (n-C14:0) + acyl carrier protein => AMP + Myristoyl-ACP (n-C14:0ACP) + Diphosphate | cytoplasm | 6.2.1.20 | KPN_01092 and KPN_03245 | -
3-oxoacyl-[acyl-carrier-protein] synthase (n-C16:0) | Myristoyl-ACP (n-C14:0ACP) + H+ + Malonyl-[acyl-carrier protein] => 3-Oxohexadecanoyl-[acyl-carrier protein] + CO2 + acyl carrier protein | cytoplasm | 2.3.1.86 | KPN_01093 or KPN_02713 | -
3-oxoacyl-[acyl-carrier-protein] reductase (n-C16:0) | H+ + NADPH + 3-Oxohexadecanoyl-[acyl-carrier protein] <=> NADP+ + R-3-hydroxypalmitoyl-[acyl-carrier protein] | cytoplasm | 1.1.1.100, 2.3.1.-, 2.3.1.85 | KPN_01091 | -
3-hydroxyacyl-[acyl-carrier-protein] dehydratase (n-C16:0) | R-3-hydroxypalmitoyl-[acyl-carrier protein] => trans-Hexadec-2-enoyl-[acyl-carrier protein] + H2O | cytoplasm | 2.3.1.-, 2.3.1.85, 2.3.1.86 | KPN_00193 or KPN_00983 | -
enoyl-[acyl-carrier-protein] reductase (NADH) (n-C16:0) | trans-Hexadec-2-enoyl-[acyl-carrier protein] + H+ + NADH => NAD+ + Palmitoyl-ACP (n-C16:0ACP) | cytoplasm | 1.3.1.9 | KPN_01284 | -
3-oxoacyl-[acyl-carrier-protein] synthase (n-C18:0) | H+ + Malonyl-[acyl-carrier protein] + Palmitoyl-ACP (n-C16:0ACP) => 3-Oxooctadecanoyl-[acyl-carrier protein] + CO2 + acyl carrier protein | cytoplasm | 2.3.1.41 | KPN_01093 or KPN_02713 | -
3-oxoacyl-[acyl-carrier-protein] reductase (n-C18:0) | H+ + NADPH + 3-Oxooctadecanoyl-[acyl-carrier protein] <=> NADP+ + (R)-3-Hydroxyoctadecanoyl-[acyl-carrier protein] | cytoplasm | 1.1.1.100 | KPN_01091 | -
3-hydroxyacyl-[acyl-carrier-protein] dehydratase (n-C18:0) | (R)-3-Hydroxyoctadecanoyl-[acyl-carrier protein] => H2O + trans-octadec-2-enoyl-[acyl-carrier protein] | cytoplasm | 2.3.1.-, 4.2.1.-, 4.2.1.61 | KPN_00193 or KPN_00983 | -
enoyl-[acyl-carrier-protein] reductase (NADH) (n-C18:0) | H+ + NADH + trans-octadec-2-enoyl-[acyl-carrier protein] => Octadecanoyl-ACP (n-C18:0ACP) + NAD+ | cytoplasm | 1.3.1.9 | KPN_01284 | -
enoyl-[acyl-carrier-protein] reductase (NADPH) (n-C18:0) | H+ + NADPH + trans-octadec-2-enoyl-[acyl-carrier protein] => NADP+ + Octadecanoyl-ACP (n-C18:0ACP) | cytoplasm | 1.3.1.10 | KPN_01284 | -
acyl-[acyl-carrier-protein] synthetase  (n-C8:0) | ATP + octanoate (n-C8:0) + acyl carrier protein => AMP + Octanoyl-ACP (n-C8:0ACP) + Diphosphate | cytoplasm | 6.2.1. | KPN_01092 and KPN_03245 | -
3-oxoacyl-[acyl-carrier-protein] synthase (n-C10:0) | Octanoyl-ACP (n-C8:0ACP) + H+ + Malonyl-[acyl-carrier protein] => 3-Oxodecanoyl-[acyl-carrier protein] + CO2 + acyl carrier protein | cytoplasm | 2.3.1.86 | KPN_01093 or KPN_02713 | -
3-oxoacyl-[acyl-carrier-protein] reductase (n-C10:0) | H+ + NADPH + 3-Oxodecanoyl-[acyl-carrier protein] <=> NADP+ + (R)-3-Hydroxydecanoyl-[acyl-carrier protein] | cytoplasm | 1.1.1.100, 2.3.1.-, 2.3.1.85 | KPN_01091 | -
3-hydroxyacyl-[acyl-carrier-protein] dehydratase (n-C10:0) | (R)-3-Hydroxydecanoyl-[acyl-carrier protein] => trans-Dec-2-enoyl-[acyl-carrier protein] + H2O | cytoplasm | 2.3.1.-, 2.3.1.85, 2.3.1.86 | KPN_00193 or KPN_00983 | -
enoyl-[acyl-carrier-protein] reductase (NADH) (n-C10:0) | trans-Dec-2-enoyl-[acyl-carrier protein] + H+ + NADH => NAD+ + Decanoyl-ACP (n-C10:0ACP) | cytoplasm | 2.3.1.- | KPN_01284 | -
3-oxoacyl-[acyl-carrier-protein] synthase (n-C12:0) | H+ + Decanoyl-ACP (n-C10:0ACP) + Malonyl-[acyl-carrier protein] => 3-Oxododecanoyl-[acyl-carrier protein] + CO2 + acyl carrier protein | cytoplasm | 2.3.1.86 | KPN_01093 or KPN_02713 | -
3-oxoacyl-[acyl-carrier-protein] reductase (n-C12:0) | 3-Oxododecanoyl-[acyl-carrier protein] + H+ + NADPH <=> NADP+ + (R)-3-Hydroxydodecanoyl-[acyl-carrier protein] | cytoplasm | 1.1.1.100, 2.3.1.-, 2.3.1.85 | KPN_01091 | -
3-hydroxyacyl-[acyl-carrier-protein] dehydratase (n-C12:0) | (R)-3-Hydroxydodecanoyl-[acyl-carrier protein] => H2O + trans-Dodec-2-enoyl-[acyl-carrier protein] | cytoplasm | 2.3.1.-, 2.3.1.85, 2.3.1.86 | KPN_00193 or KPN_00983 | -
enoyl-[acyl-carrier-protein] reductase (NADH) (n-C12:0) | H+ + NADH + trans-Dodec-2-enoyl-[acyl-carrier protein] => NAD+ + Dodecanoyl-ACP (n-C12:0ACP) | cytoplasm | 2.3.1.- | KPN_01284 | -
fatty-acyl-ACP hydrolase | H2O + Dodecanoyl-ACP (n-C12:0ACP) => H+ + Dodecanoate (n-C12:0) + acyl carrier protein | cytoplasm | 3.1.2.21 | KPN_00355 | -
acyl-[acyl-carrier-protein] synthetase  (n-C10:0) | ATP + acyl carrier protein + Decanoate (n-C10:0) => AMP + Diphosphate + Decanoyl-ACP (n-C10:0ACP) | cytoplasm | 6.2.1.20 | KPN_01092 and KPN_03245 | -
fatty-acyl-ACP hydrolase | Decanoyl-ACP (n-C10:0ACP) + H2O => H+ + acyl carrier protein + Decanoate (n-C10:0) | cytoplasm | 3.1.2.21 | KPN_00355 | -
acyl-[acyl-carrier-protein] synthetase  (n-C12:0) | ATP + Dodecanoate (n-C12:0) + acyl carrier protein => AMP + Diphosphate + Dodecanoyl-ACP (n-C12:0ACP) | cytoplasm | 6.2.1. | KPN_01092 and KPN_03245 | -
3-oxoacyl-[acyl-carrier-protein] synthase (n-C14:0) | H+ + Malonyl-[acyl-carrier protein] + Dodecanoyl-ACP (n-C12:0ACP) => 3-Oxotetradecanoyl-[acyl-carrier protein] + CO2 + acyl carrier protein | cytoplasm | 2.3.1.86 | KPN_01093 or KPN_02713 | -
3-oxoacyl-[acyl-carrier-protein] reductase (n-C14:0) | 3-Oxotetradecanoyl-[acyl-carrier protein] + H+ + NADPH <=> NADP+ + (R)-3-Hydroxytetradecanoyl-[acyl-carrier protein] | cytoplasm | 1.1.1.100, 2.3.1.-, 2.3.1.85 | KPN_01091 | -
3-hydroxyacyl-[acyl-carrier-protein] dehydratase (n-C14:0) | (R)-3-Hydroxytetradecanoyl-[acyl-carrier protein] => trans-Tetradec-2-enoyl-[acyl-carrier protein] + H2O | cytoplasm | 2.3.1.-, 2.3.1.85, 2.3.1.86 | KPN_00193 or KPN_00983 | -
enoyl-[acyl-carrier-protein] reductase (NADH) (n-C14:0) | H+ + trans-Tetradec-2-enoyl-[acyl-carrier protein] + NADH => Myristoyl-ACP (n-C14:0ACP) + NAD+ | cytoplasm | 2.3.1.- | KPN_01284 | -
fatty-acyl-ACP hydrolase | Myristoyl-ACP (n-C14:0ACP) + H2O => H+ + tetradecanoate (n-C14:0) + acyl carrier protein | cytoplasm | 3.1.2.14 | KPN_00355 | -
acyl-[acyl-carrier-protein] synthetase  (n-C18:0) | ATP + octadecanoate (n-C18:0) + acyl carrier protein => AMP + Diphosphate + Octadecanoyl-ACP (n-C18:0ACP) | cytoplasm | 6.2.1.20 | KPN_01092 and KPN_03245 | -
acyl-[acyl-carrier-protein] synthetase  (n-C18:1) | ATP + octadecenoate (n-C18:1) + acyl carrier protein => AMP + cis-octadec-11-enoyl-[acyl-carrier protein] (n-C18:1) + Diphosphate | cytoplasm | - | KPN_01092 and KPN_03245 | -
acyl-[acyl-carrier-protein] synthetase  (n-C16:1) | Hexadecenoate (n-C16:1) + ATP + acyl carrier protein => AMP + Diphosphate + cis-hexadec-9-enoyl-[acyl-carrier protein] (n-C16:1) | cytoplasm | - | KPN_01092 and KPN_03245 | -
fatty-acyl-ACP hydrolase | H2O + cis-hexadec-9-enoyl-[acyl-carrier protein] (n-C16:1) => Hexadecenoate (n-C16:1) + H+ + acyl carrier protein | cytoplasm | 3.1.2.14 | KPN_00355 | -
acyl-[acyl-carrier-protein] synthetase  (n-C16:0) | Hexadecanoate (n-C16:0) + ATP + acyl carrier protein => AMP + Diphosphate + Palmitoyl-ACP (n-C16:0ACP) | cytoplasm | 6.2.1.20 | KPN_01092 and KPN_03245 | -
fatty-acyl-ACP hydrolase | H2O + Palmitoyl-ACP (n-C16:0ACP) => Hexadecanoate (n-C16:0) + H+ + acyl carrier protein | cytoplasm | 3.1.2.14 | KPN_00355 | -
acyl-[acyl-carrier-protein] synthetase  (n-C14:1) | ATP + acyl carrier protein + tetradecenoate (n-C14:1) => AMP + Diphosphate + cis-tetradec-7-enoyl-[acyl-carrier protein] (n-C14:1) | cytoplasm | 6.2.1.20 | KPN_01092 and KPN_03245 | -
3-oxoacyl-[acyl-carrier-protein] synthase (n-C16:1) | H+ + Malonyl-[acyl-carrier protein] + cis-tetradec-7-enoyl-[acyl-carrier protein] (n-C14:1) => 3-oxo-cis-palm-9-eoyl-[acyl-carrier protein] + CO2 + acyl carrier protein | cytoplasm | 2.3.1.41 | KPN_02713 | -
3-oxoacyl-[acyl-carrier-protein] reductase (n-C16:1) | 3-oxo-cis-palm-9-eoyl-[acyl-carrier protein] + H+ + NADPH => NADP+ + (R)-3-hydroxy-cis-palm-9-eoyl-[acyl-carrier protein] | cytoplasm | 1.1.1.100 | KPN_01091 | -
3-hydroxyacyl-[acyl-carrier-protein] dehydratase (n-C16:1) | (R)-3-hydroxy-cis-palm-9-eoyl-[acyl-carrier protein] => trans-3-cis-9-palmitoleoyl-[acyl-carrier protein] + H2O | cytoplasm | 4.2.1.61 | KPN_00193 or KPN_00983 | -
enoyl-[acyl-carrier-protein] reductase (NADPH) (n-C16:1) | trans-3-cis-9-palmitoleoyl-[acyl-carrier protein] + H+ + NADPH => NADP+ + cis-hexadec-9-enoyl-[acyl-carrier protein] (n-C16:1) | cytoplasm | 1.3.1.10 | KPN_01284 | -
3-oxoacyl-[acyl-carrier-protein] synthase (n-C18:1) | H+ + cis-hexadec-9-enoyl-[acyl-carrier protein] (n-C16:1) + Malonyl-[acyl-carrier protein] => CO2 + 3-oxo-cis-vacc-11-enoyl-[acyl-carrier protein] + acyl carrier protein | cytoplasm | 2.3.1.179 | KPN_01093 | -
3-oxoacyl-[acyl-carrier-protein] reductase (n-C18:1) | H+ + NADPH + 3-oxo-cis-vacc-11-enoyl-[acyl-carrier protein] => NADP+ + (R)-3-hydroxy-cis-vacc-11-enoyl-[acyl-carrier protein] | cytoplasm | 1.1.1.100 | KPN_01091 | -
3-hydroxyacyl-[acyl-carrier-protein] dehydratase (n-C18:1) | (R)-3-hydroxy-cis-vacc-11-enoyl-[acyl-carrier protein] => trans-3-cis-11-vacceoyl-[acyl-carrier protein] + H2O | cytoplasm | 4.2.1.61 | KPN_00193 or KPN_00983 | -
enoyl-[acyl-carrier-protein] reductase (NADPH) (n-C18:1) | H+ + trans-3-cis-11-vacceoyl-[acyl-carrier protein] + NADPH => NADP+ + cis-octadec-11-enoyl-[acyl-carrier protein] (n-C18:1) | cytoplasm | 1.3.1.10 | KPN_01284 | -
enoyl-[acyl-carrier-protein] reductase (NADH) (n-C18:1) | H+ + trans-3-cis-11-vacceoyl-[acyl-carrier protein] + NADH => cis-octadec-11-enoyl-[acyl-carrier protein] (n-C18:1) + NAD+ | cytoplasm | 1.3.1.9 | KPN_01284 | -
enoyl-[acyl-carrier-protein] reductase (NADH) (n-C16:1) | trans-3-cis-9-palmitoleoyl-[acyl-carrier protein] + H+ + NADH => NAD+ + cis-hexadec-9-enoyl-[acyl-carrier protein] (n-C16:1) | cytoplasm | 1.3.1.9 | KPN_01284 | -
fatty-acyl-ACP hydrolase | H2O + cis-tetradec-7-enoyl-[acyl-carrier protein] (n-C14:1) => H+ + acyl carrier protein + tetradecenoate (n-C14:1) | cytoplasm | 3.1.2.14 | KPN_00355 | -
enoyl-[acyl-carrier-protein] reductase (NADPH) (n-C14:0) | H+ + trans-Tetradec-2-enoyl-[acyl-carrier protein] + NADPH => Myristoyl-ACP (n-C14:0ACP) + NADP+ | cytoplasm | 2.3.1.86 | KPN_01284 | -
enoyl-[acyl-carrier-protein] reductase (NADPH) (n-C12:0) | H+ + NADPH + trans-Dodec-2-enoyl-[acyl-carrier protein] => NADP+ + Dodecanoyl-ACP (n-C12:0ACP) | cytoplasm | 2.3.1.86 | KPN_01284 | -
enoyl-[acyl-carrier-protein] reductase (NADPH) (n-C10:0) | trans-Dec-2-enoyl-[acyl-carrier protein] + H+ + NADPH => NADP+ + Decanoyl-ACP (n-C10:0ACP) | cytoplasm | 2.3.1.86 | KPN_01284 | -
trans-2-decenoyl-ACP isomerase | trans-Dec-2-enoyl-[acyl-carrier protein] <=> cis-dec-3-enoyl-[acyl-carrier protein] (n-C10:1) | cytoplasm | - | KPN_00983 | -
3-oxoacyl-[acyl-carrier-protein] synthase (n-C12:1) | H+ + cis-dec-3-enoyl-[acyl-carrier protein] (n-C10:1) + Malonyl-[acyl-carrier protein] => 3-oxo-cis-dodec-5-enoyl-[acyl-carrier protein] + CO2 + acyl carrier protein | cytoplasm | 2.3.1.41 | KPN_02713 | -
3-oxoacyl-[acyl-carrier-protein] reductase (n-C12:1) | 3-oxo-cis-dodec-5-enoyl-[acyl-carrier protein] + H+ + NADPH => NADP+ + (R)-3-hydroxy-cis-dodec-5-enoyl-[acyl-carrier protein] | cytoplasm | 1.1.1.100 | KPN_01091 | -
3-hydroxyacyl-[acyl-carrier-protein] dehydratase (n-C12:1) | (R)-3-hydroxy-cis-dodec-5-enoyl-[acyl-carrier protein] => trans-3-cis-5-dodecenoyl-[acyl-carrier protein] + H2O | cytoplasm | 4.2.1.61 | KPN_00193 or KPN_00983 | -
enoyl-[acyl-carrier-protein] reductase (NADPH) (n-C12:1) | H+ + trans-3-cis-5-dodecenoyl-[acyl-carrier protein] + NADPH => NADP+ + cis-dodec-5-enoyl-[acyl-carrier protein] (n-C12:1) | cytoplasm | 1.3.1.10 | KPN_01284 | -
3-oxoacyl-[acyl-carrier-protein] synthase (n-C14:1) | H+ + cis-dodec-5-enoyl-[acyl-carrier protein] (n-C12:1) + Malonyl-[acyl-carrier protein] => 3-oxo-cis-myristol-7-eoyl-[acyl-carrier protein] + CO2 + acyl carrier protein | cytoplasm | 2.3.1.41 | KPN_02713 | -
3-oxoacyl-[acyl-carrier-protein] reductase (n-C14:1) | 3-oxo-cis-myristol-7-eoyl-[acyl-carrier protein] + H+ + NADPH => NADP+ + (R)-3-hydroxy-cis-myristol-7-eoyl-[acyl-carrier protein] | cytoplasm | 1.1.1.100 | KPN_01091 | -
3-hydroxyacyl-[acyl-carrier-protein] dehydratase (n-C14:1) | (R)-3-hydroxy-cis-myristol-7-eoyl-[acyl-carrier protein] => H2O + trans-3-cis-7-myristoleoyl-[acyl-carrier protein] | cytoplasm | 4.2.1.61 | KPN_00193 or KPN_00983 | -
enoyl-[acyl-carrier-protein] reductase (NADPH) (n-C14:1) | H+ + NADPH + trans-3-cis-7-myristoleoyl-[acyl-carrier protein] => NADP+ + cis-tetradec-7-enoyl-[acyl-carrier protein] (n-C14:1) | cytoplasm | 1.3.1.10 | KPN_01284 | -
enoyl-[acyl-carrier-protein] reductase (NADH) (n-C14:1) | H+ + NADH + trans-3-cis-7-myristoleoyl-[acyl-carrier protein] => NAD+ + cis-tetradec-7-enoyl-[acyl-carrier protein] (n-C14:1) | cytoplasm | 1.3.1.9 | KPN_01284 | -
enoyl-[acyl-carrier-protein] reductase (NADH) (n-C12:1) | H+ + trans-3-cis-5-dodecenoyl-[acyl-carrier protein] + NADH => NAD+ + cis-dodec-5-enoyl-[acyl-carrier protein] (n-C12:1) | cytoplasm | 1.3.1.9 | KPN_01284 | -
fatty-acyl-ACP hydrolase | Octanoyl-ACP (n-C8:0ACP) + H2O => H+ + octanoate (n-C8:0) + acyl carrier protein | cytoplasm | 3.1.2.21 | KPN_00355 | -
enoyl-[acyl-carrier-protein] reductase (NADPH) (n-C16:0) | trans-Hexadec-2-enoyl-[acyl-carrier protein] + H+ + NADPH => NADP+ + Palmitoyl-ACP (n-C16:0ACP) | cytoplasm | 1.3.1.10 | KPN_01284 | -
fatty-acid-CoA ligase (dodecanoate transport via vectoral Co-A coupling) | CoA [cytoplasm] + ATP [cytoplasm] + H+ [periplasm] + Dodecanoate (n-C12:0) [periplasm] => AMP [cytoplasm] + Diphosphate [cytoplasm] + H+ [cytoplasm] + Dodecanoyl-CoA (n-C12:0CoA) [cytoplasm] | several | - | KPN_02322 | -
fatty-acid-CoA thioesterase (dodecanoate) | Dodecanoyl-CoA (n-C12:0CoA) + H2O => H+ + CoA + Dodecanoate (n-C12:0) | cytoplasm | 3.1.2.2 | KPN_00415 | -
phosphoglucosamine mutase | D-Glucosamine 1-phosphate <=> D-Glucosamine 6-phosphate | cytoplasm | 5.4.2.10 | KPN_03586 | -
fatty-acid-CoA ligase (decanoate transport via vectoral Co-A coupling) | CoA [cytoplasm] + ATP [cytoplasm] + Decanoate (n-C10:0) [periplasm] + H+ [periplasm] => AMP [cytoplasm] + Diphosphate [cytoplasm] + H+ [cytoplasm] + Decanoyl-CoA (n-C10:0CoA) [cytoplasm] | several | - | KPN_02322 | -
fatty-acid-CoA thioesterase (decanoate) | H2O + Decanoyl-CoA (n-C10:0CoA) => H+ + CoA + Decanoate (n-C10:0) | cytoplasm | 3.1.2.2 | KPN_00415 | -
GDP-mannose phyrophosphatase | GDP-D-mannose + H2O => 2 H+ + D-Mannose 1-phosphate + GMP | cytoplasm | 3.6.1.-, 3.6.1.21 | KPN_02801 | -
glutamine-fructose-6-phosphate transaminase | D-Fructose 6-phosphate + L-Glutamine => L-Glutamate + D-Glucosamine 6-phosphate | cytoplasm | 2.6.1.16 | KPN_04134 | -
dTDP-4-amino-4,6-dideoxy-D-glucose transaminase | L-Glutamate + dTDP-4-dehydro-6-deoxy-D-glucose => 2-Oxoglutarate + dTDP-4-amino-4,6-dideoxy-D-galactose | cytoplasm | 2.6.1.59 | KPN_04291 | -
dTDP-4-amino-4,6-dideoxy-D-glucose acetyltransferase | dTDP-4-amino-4,6-dideoxy-D-galactose + Acetyl-CoA => H+ + CoA + dTDP-4-acetamido-4,6-dideoxy-D-galactose | cytoplasm | 2.3.1.210 | KPN_04290 | -
dTDP-N-4-acetamido-4,6-dideoxy-D-galactose transferase | Undecaprenyl-diphospho-N-acetylglucosamine-N-acetylmannosaminuronate + dTDP-4-acetamido-4,6-dideoxy-D-galactose => dTDP + H+ + Undecaprenyl-diphospho N-acetylglucosamine-N-acetylmannosaminuronate-N-acetamido-4,6-dideoxy-D-galactose | cytoplasm | 2.4.1.325 | KPN_04294 | -
glutamate racemase | D-Glutamate <=> L-Glutamate | cytoplasm | 5.1.1.3 | KPN_04256 | -
fatty-acid-CoA ligase (hexadecenoate transport via vectoral Co-A coupling) | CoA [cytoplasm] + ATP [cytoplasm] + Hexadecenoate (n-C16:1) [periplasm] + H+ [periplasm] => AMP [cytoplasm] + Diphosphate [cytoplasm] + H+ [cytoplasm] + Hexadecenoyl-CoA (n-C16:1CoA) [cytoplasm] | several | - | KPN_02322 | -
fatty-acid-CoA thioesterase (hexadecenoate) | Hexadecenoyl-CoA (n-C16:1CoA) + H2O => Hexadecenoate (n-C16:1) + H+ + CoA | cytoplasm | - | KPN_00415 | -
fatty-acid-CoA ligase (octadecanoate transport via vectoral Co-A coupling) | CoA [cytoplasm] + octadecanoate (n-C18:0) [periplasm] + ATP [cytoplasm] + H+ [periplasm] => AMP [cytoplasm] + Diphosphate [cytoplasm] + H+ [cytoplasm] + Stearoyl-CoA (n-C18:0CoA) [cytoplasm] | several | - | KPN_02322 | -
fatty-acid-CoA thioesterase (octadecanoate) | H2O + Stearoyl-CoA (n-C18:0CoA) => H+ + CoA + octadecanoate (n-C18:0) | cytoplasm | 3.1.2.2 | KPN_00415 | -
D-alanine-D-alanine ligase (reversible) | ATP + 2 D-Alanine <=> H+ + D-Alanyl-D-alanine + Phosphate + ADP | cytoplasm | 6.3.2.4 | KPN_00096 or KPN_00323 | -
UDP-N-acetylmuramoyl-L-alanyl-D-glutamyl-meso-2,6-diaminopimeloyl-D-alanyl-D-alanine synthetase | ATP + D-Alanyl-D-alanine + UDP-N-acetylmuramoyl-L-alanyl-D-gamma-glutamyl-meso-2,6-diaminopimelate => H+ + UDP-N-acetylmuramoyl-L-alanyl-D-glutamyl-meso-2,6-diaminopimeloyl-D-alanyl-D-alanine + Phosphate + ADP | cytoplasm | 6.3.2.10 | KPN_00090 | -
phospho-N-acetylmuramoyl-pentapeptide-transferase (meso-2,6-diaminopimelate) | UDP-N-acetylmuramoyl-L-alanyl-D-glutamyl-meso-2,6-diaminopimeloyl-D-alanyl-D-alanine + Undecaprenyl phosphate => Undecaprenyl-diphospho-N-acetylmuramoyl-L-alanyl-D-glutamyl-meso-2,6-diaminopimeloyl-D-alanyl-D-alanine + UMP | cytoplasm | 2.7.8.13 | KPN_00091 | -
UDP-N-acetylglucosamine-N-acetylmuramyl-(pentapeptide)pyrophosphoryl-undecaprenol N-acetylglucosamine transferase | Undecaprenyl-diphospho-N-acetylmuramoyl-L-alanyl-D-glutamyl-meso-2,6-diaminopimeloyl-D-alanyl-D-alanine + UDP-N-acetyl-D-glucosamine => H+ + Undecaprenyl-diphospho-N-acetylmuramoyl-(N-acetylglucosamine)-L-ala-D-glu-meso-2,6-diaminopimeloyl-D-ala-D-ala + UDP | cytoplasm | 2.4.1.227 | KPN_00094 | -
glucose-1-phosphate thymidylyltransferase | H+ + D-Glucose 1-phosphate + dTTP => Diphosphate + dTDPglucose | cytoplasm | 2.7.7.24 | KPN_02490 or KPN_02496 or KPN_04289 | -
dTDPglucose 4,6-dehydratase | dTDPglucose => H2O + dTDP-4-dehydro-6-deoxy-D-glucose | cytoplasm | 4.2.1.46 | KPN_02491 or KPN_02497 or KPN_04288 | -
dTDP-4-dehydrorhamnose 3,5-epimerase | dTDP-4-dehydro-6-deoxy-D-glucose => dTDP-4-dehydro-6-deoxy-L-mannose | cytoplasm | 5.1.3.13 | KPN_02488 or KPN_02494 | -
dTDP-4-dehydrorhamnose reductase | H+ + NADPH + dTDP-4-dehydro-6-deoxy-L-mannose => NADP+ + dTDP-L-rhamnose | cytoplasm | 1.1.1.133 | KPN_02489 or KPN_02495 | -
3-oxoacyl-[acyl-carrier-protein] reductase (n-C4:0) | H+ + NADPH + Acetoacetyl-ACP <=> NADP+ + (3R)-3-Hydroxyacyl-[acyl-carrier protein] | cytoplasm | 1.1.1.100 | KPN_01091 | -
3-hydroxyacyl-[acyl-carrier-protein] dehydratase (n-C4:0) | (3R)-3-Hydroxyacyl-[acyl-carrier protein] => H2O + But-2-enoyl-[acyl-carrier protein] | cytoplasm | 4.2.1.58 | KPN_00193 or KPN_00983 | -
enoyl-[acyl-carrier-protein] reductase (NADH) (n-C4:0) | H+ + NADH + But-2-enoyl-[acyl-carrier protein] => NAD+ + Butyryl-ACP (n-C4:0ACP) | cytoplasm | 2.3.1.- | KPN_01284 | -
3-oxoacyl-[acyl-carrier-protein] synthase (n-C6:0) | H+ + Malonyl-[acyl-carrier protein] + Butyryl-ACP (n-C4:0ACP) => 3-Oxohexanoyl-[acyl-carrier protein] + CO2 + acyl carrier protein | cytoplasm | 2.3.1.86 | KPN_01093 or KPN_02713 | -
3-oxoacyl-[acyl-carrier-protein] reductase (n-C6:0) | H+ + NADPH + 3-Oxohexanoyl-[acyl-carrier protein] <=> NADP+ + (R)-3-Hydroxyhexanoyl-[acyl-carrier protein] | cytoplasm | 1.1.1.100, 2.3.1.-, 2.3.1.85 | KPN_01091 | -
3-hydroxyacyl-[acyl-carrier-protein] dehydratase (n-C6:0) | (R)-3-Hydroxyhexanoyl-[acyl-carrier protein] => H2O + trans-Hex-2-enoyl-[acyl-carrier protein] | cytoplasm | 2.3.1.-, 2.3.1.85, 2.3.1.86 | KPN_00193 or KPN_00983 | -
enoyl-[acyl-carrier-protein] reductase (NADH) (n-C6:0) | H+ + NADH + trans-Hex-2-enoyl-[acyl-carrier protein] => NAD+ + Hexanoyl-ACP (n-C6:0ACP) | cytoplasm | 2.3.1.- | KPN_01284 | -
3-oxoacyl-[acyl-carrier-protein] synthase (n-C8:0) | H+ + Malonyl-[acyl-carrier protein] + Hexanoyl-ACP (n-C6:0ACP) => CO2 + 3-Oxooctanoyl-[acyl-carrier protein] + acyl carrier protein | cytoplasm | 2.3.1.86 | KPN_01093 or KPN_02713 | -
3-oxoacyl-[acyl-carrier-protein] reductase (n-C8:0) | H+ + NADPH + 3-Oxooctanoyl-[acyl-carrier protein] <=> NADP+ + (R)-3-Hydroxyoctanoyl-[acyl-carrier protein] | cytoplasm | 1.1.1.100, 2.3.1.-, 2.3.1.85 | KPN_01091 | -
3-hydroxyacyl-[acyl-carrier-protein] dehydratase (n-C8:0) | (R)-3-Hydroxyoctanoyl-[acyl-carrier protein] => trans-Oct-2-enoyl-[acyl-carrier protein] + H2O | cytoplasm | 2.3.1.-, 2.3.1.85, 2.3.1.86 | KPN_00193 or KPN_00983 | -
enoyl-[acyl-carrier-protein] reductase (NADPH) (n-C8:0) | H+ + trans-Oct-2-enoyl-[acyl-carrier protein] + NADPH => NADP+ + Octanoyl-ACP (n-C8:0ACP) | cytoplasm | 2.3.1.86 | KPN_01284 | -
enoyl-[acyl-carrier-protein] reductase (NADH) (n-C8:0) | H+ + trans-Oct-2-enoyl-[acyl-carrier protein] + NADH => Octanoyl-ACP (n-C8:0ACP) + NAD+ | cytoplasm | 2.3.1.- | KPN_01284 | -
enoyl-[acyl-carrier-protein] reductase (NADPH) (n-C6:0) | H+ + NADPH + trans-Hex-2-enoyl-[acyl-carrier protein] => NADP+ + Hexanoyl-ACP (n-C6:0ACP) | cytoplasm | 2.3.1.86 | KPN_01284 | -
enoyl-[acyl-carrier-protein] reductase (NADPH) (n-C4:0) | H+ + NADPH + But-2-enoyl-[acyl-carrier protein] => NADP+ + Butyryl-ACP (n-C4:0ACP) | cytoplasm | 2.3.1.86 | KPN_01284 | -
myo-inositol 1-phosphatase | 1D-myo-Inositol 1-phosphate + H2O => myo-Inositol + Phosphate | cytoplasm | 3.1.3.25 | KPN_02865 | -
undecaprenyl-diphosphatase (periplasm) | Undecaprenyl diphosphate + H2O => Phosphate + Undecaprenyl phosphate + H+ | periplasm | - | KPN_00873 or KPN_01274 or KPN_03461 | -
fatty-acid-CoA ligase (hexanoate transport via vectoral Co-A coupling) | CoA [cytoplasm] + ATP [cytoplasm] + Hexanoate (n-C6:0) [periplasm] + H+ [periplasm] => AMP [cytoplasm] + Diphosphate [cytoplasm] + H+ [cytoplasm] + Hexanoyl-CoA (n-C6:0CoA) [cytoplasm] | several | - | KPN_02322 | -
fatty-acid-CoA thioesterase (hexanoate) | H2O + Hexanoyl-CoA (n-C6:0CoA) => H+ + CoA + Hexanoate (n-C6:0) | cytoplasm | - | KPN_00415 | -
glucosamine-1-phosphate N-acetyltransferase | D-Glucosamine 1-phosphate + Acetyl-CoA => H+ + CoA + N-Acetyl-D-glucosamine 1-phosphate | cytoplasm | 2.3.1.157, 2.3.1.4 | KPN_04135 | -
UDP-N-acetylglucosamine diphosphorylase | UTP + H+ + N-Acetyl-D-glucosamine 1-phosphate => Diphosphate + UDP-N-acetyl-D-glucosamine | cytoplasm | 2.7.7.23 | KPN_04135 | -
UDP-N-acetylglucosamine 2-epimerase | UDP-N-acetyl-D-glucosamine <=> UDP-N-acetyl-D-mannosamine | cytoplasm | 5.1.3.14 | KPN_04286 | -
UDP-N-acetyl-D-mannosamine oxidoreductase | 2 NAD+ + UDP-N-acetyl-D-mannosamine + H2O => 3 H+ + UDP-N-acetyl-D-mannosaminouronate + 2 NADH | cytoplasm | 1.1.1.336 | KPN_04287 | -
UDP-N-acetyl-D-mannosaminuronic acid transferase | UDP-N-acetyl-D-mannosaminouronate + Undecaprenyl diphospho N-acetyl-glucosamine => Undecaprenyl-diphospho-N-acetylglucosamine-N-acetylmannosaminuronate + H+ + UDP | cytoplasm | 2.4.1.180 | KPN_04295 | -
UDP-N-acetylglucosamine 1-carboxyvinyltransferase | UDP-N-acetyl-D-glucosamine + Phosphoenolpyruvate => UDP-N-acetyl-3-O-(1-carboxyvinyl)-D-glucosamine + Phosphate | cytoplasm | 2.5.1.7 | KPN_03599 | -
UDP-N-acetylenolpyruvoylglucosamine reductase | H+ + NADPH + UDP-N-acetyl-3-O-(1-carboxyvinyl)-D-glucosamine => NADP+ + UDP-N-acetylmuramate | cytoplasm | 1.3.1.98 | KPN_04350 | -
UDP-N-acetylmuramoyl-L-alanine synthetase | L-Alanine + ATP + UDP-N-acetylmuramate => H+ + Phosphate + ADP + UDP-N-acetylmuramoyl-L-alanine | cytoplasm | 6.3.2.8 | KPN_00095 | -
UDP-N-acetylmuramoyl-L-alanyl-D-glutamate synthetase | ATP + D-Glutamate + UDP-N-acetylmuramoyl-L-alanine => H+ + UDP-N-acetylmuramoyl-L-alanyl-D-glutamate + Phosphate + ADP | cytoplasm | 6.3.2.9 | KPN_00092 | -
UDP-N-acetylmuramoyl-L-alanyl-D-glutamyl-meso-2,6-diaminopimelate synthetase | ATP + UDP-N-acetylmuramoyl-L-alanyl-D-glutamate + meso-2,6-Diaminoheptanedioate => H+ + Phosphate + ADP + UDP-N-acetylmuramoyl-L-alanyl-D-gamma-glutamyl-meso-2,6-diaminopimelate | cytoplasm | 6.3.2.13 | KPN_00089 | -
UDP-N-acetylglucosamine:undecaprenylphosphate N-acetylglucosamine -1-phosphate transferase | UDP-N-acetyl-D-glucosamine + Undecaprenyl phosphate => UMP + Undecaprenyl diphospho N-acetyl-glucosamine | cytoplasm | - | KPN_04284 | -
fatty-acid-CoA ligase (tetradecenoate transport via vectoral Co-A coupling) | tetradecenoate (n-C14:1) [periplasm] + CoA [cytoplasm] + ATP [cytoplasm] + H+ [periplasm] => AMP [cytoplasm] + Diphosphate [cytoplasm] + Tetradecenoyl-CoA (n-C14:1CoA) [cytoplasm] + H+ [cytoplasm] | several | - | KPN_02322 | -
fatty-acid-CoA thioesterase (tetradecenoate) | Tetradecenoyl-CoA (n-C14:1CoA) + H2O => H+ + CoA + tetradecenoate (n-C14:1) | cytoplasm | - | KPN_00415 | -
fatty-acid-CoA ligase (octanoate transport via vectoral Co-A coupling) | CoA [cytoplasm] + ATP [cytoplasm] + octanoate (n-C8:0) [periplasm] + H+ [periplasm] => AMP [cytoplasm] + Diphosphate [cytoplasm] + H+ [cytoplasm] + Octanoyl-CoA (n-C8:0CoA) [cytoplasm] | several | - | KPN_02322 | -
fatty-acid-CoA thioesterase (octanoate) | H2O + Octanoyl-CoA (n-C8:0CoA) => H+ + CoA + octanoate (n-C8:0) | cytoplasm | - | KPN_00415 | -
fatty-acid-CoA ligase (hexadecanoate transport via vectoral Co-A coupling) | CoA [cytoplasm] + ATP [cytoplasm] + H+ [periplasm] + Hexadecanoate (n-C16:0) [periplasm] => AMP [cytoplasm] + Diphosphate [cytoplasm] + H+ [cytoplasm] + Palmitoyl-CoA (n-C16:0CoA) [cytoplasm] | several | - | KPN_02322 | -
fatty-acid-CoA thioesterase (hexadecanoate) | Palmitoyl-CoA (n-C16:0CoA) + H2O => Hexadecanoate (n-C16:0) + H+ + CoA | cytoplasm | 3.1.2.2, 3.1.2.22 | KPN_00415 | -
undecaprenyl-diphosphatase | Undecaprenyl diphosphate + H2O => H+ + Phosphate + Undecaprenyl phosphate | cytoplasm | - | KPN_00873 or KPN_01274 or KPN_03461 | -
fatty-acid-CoA ligase (octadecenoate transport via vectoral Co-A coupling) | CoA [cytoplasm] + ATP [cytoplasm] + octadecenoate (n-C18:1) [periplasm] + H+ [periplasm] => AMP [cytoplasm] + Diphosphate [cytoplasm] + H+ [cytoplasm] + Octadecenoyl-CoA (n-C18:1CoA) [cytoplasm] | several | - | KPN_02322 | -
fatty-acid-CoA thioesterase (octadecenoate) | Octadecenoyl-CoA (n-C18:1CoA) + H2O => H+ + CoA + octadecenoate (n-C18:1) | cytoplasm | - | KPN_00415 | -
Ethanolamine ammonia-lyase | Ethanolamine => Acetaldehyde + Ammonium | cytoplasm | 4.3.1.7 | KPN_02783 and KPN_02784 | -

Subsystem: Cell Envelope Biosynthesis